# Valine, leucine and isoleucine biosynthesis - Salmonella enterica subsp. arizonae
KEGG pathway ses00290
Organism: Salmonella enterica subsp. arizonae (Prokaryotes > Bacteria > Enterobacteria > Salmonella)
The steps and any description are KEGG's general ones. This genome's genes are matched to them by orthology.
Class: Metabolism > Amino acid metabolism

[Valine/isoleucine biosynthesis, pyruvate => valine / 2-oxobutanoate => isoleucine (module M00019, complete in this genome)]
Step 1: Pyruvate => (S)-2-Acetolactate. (S)-2-Acetolactate + CO2 <=> 2 Pyruvate (R00226, EC 2.2.1.6). Catalysed by acetolactate synthase I/II/III large subunit: SARI_02887, SARI_03751, SARI_03853; acetolactate synthase I/III small subunit: SARI_02886, SARI_03854; acetolactate synthase II small subunit: SARI_03750.
Step 2: (S)-2-Acetolactate <=> 3-Hydroxy-3-methyl-2-oxobutanoic acid (R05071, EC 1.1.1.86). Catalysed by ketol-acid reductoisomerase: SARI_03745.
Step 3: 3-Hydroxy-3-methyl-2-oxobutanoic acid <=> (R)-2,3-Dihydroxy-3-methylbutanoate. (R)-2,3-Dihydroxy-3-methylbutanoate + NADP+ <=> 3-Hydroxy-3-methyl-2-oxobutanoic acid + NADPH + H+ (R04440, EC 1.1.1.86). Catalysed by ketol-acid reductoisomerase: SARI_03745.
  Alternative to steps 2-3: (S)-2-Acetolactate => (R)-2,3-Dihydroxy-3-methylbutanoate. (R)-2,3-Dihydroxy-3-methylbutanoate + NADP+ <=> (S)-2-Acetolactate + NADPH + H+ (R04439, EC 1.1.1.86). Catalysed by ketol-acid reductoisomerase: SARI_03745.
Step 4: (R)-2,3-Dihydroxy-3-methylbutanoate => 3-Methyl-2-oxobutanoic acid. (R)-2,3-Dihydroxy-3-methylbutanoate <=> 3-Methyl-2-oxobutanoic acid + H2O (R04441, EC 4.2.1.9). Catalysed by dihydroxy-acid dehydratase: SARI_03748.
Step 5: 3-Methyl-2-oxobutanoic acid => L-Valine. L-Valine + 2-Oxoglutarate <=> 3-Methyl-2-oxobutanoic acid + L-Glutamate (R01214, EC 2.6.1.42). Catalysed by branched-chain amino acid aminotransferase: SARI_03749.
Step 6: New starting compound: 2-Oxobutanoate => (S)-2-Aceto-2-hydroxybutanoate. Pyruvate + 2-Oxobutanoate <=> (S)-2-Aceto-2-hydroxybutanoate + CO2 (R08648, EC 2.2.1.6). Catalysed by acetolactate synthase I/II/III large subunit: SARI_02887, SARI_03751, SARI_03853; acetolactate synthase I/III small subunit: SARI_02886, SARI_03854; acetolactate synthase II small subunit: SARI_03750.
Step 7: (S)-2-Aceto-2-hydroxybutanoate <=> (R)-3-Hydroxy-3-methyl-2-oxopentanoate (R05069, EC 1.1.1.86). Catalysed by ketol-acid reductoisomerase: SARI_03745.
Step 8: (R)-3-Hydroxy-3-methyl-2-oxopentanoate <=> (R)-2,3-Dihydroxy-3-methylpentanoate. (R)-2,3-Dihydroxy-3-methylpentanoate + NADP+ <=> (R)-3-Hydroxy-3-methyl-2-oxopentanoate + NADPH + H+ (R05068, EC 1.1.1.86). Catalysed by ketol-acid reductoisomerase: SARI_03745.
Step 9: (R)-2,3-Dihydroxy-3-methylpentanoate => (S)-3-Methyl-2-oxopentanoic acid. (R)-2,3-Dihydroxy-3-methylpentanoate <=> (S)-3-Methyl-2-oxopentanoic acid + H2O (R05070, EC 4.2.1.9). Catalysed by dihydroxy-acid dehydratase: SARI_03748.
Step 10: (S)-3-Methyl-2-oxopentanoic acid => L-Isoleucine. L-Isoleucine + 2-Oxoglutarate <=> (S)-3-Methyl-2-oxopentanoic acid + L-Glutamate (R02199, EC 2.6.1.42). Catalysed by branched-chain amino acid aminotransferase: SARI_03749.

[Leucine biosynthesis, 2-oxoisovalerate => 2-oxoisocaproate (module M00432, complete in this genome)]
Step 1: 3-Methyl-2-oxobutanoic acid + Acetyl-CoA => alpha-Isopropylmalate. alpha-Isopropylmalate + CoA <=> Acetyl-CoA + 3-Methyl-2-oxobutanoic acid + H2O (R01213, EC 2.3.3.13). Catalysed by 2-isopropylmalate synthase: SARI_02889.
Step 2: alpha-Isopropylmalate <=> (2R,3S)-3-Isopropylmalate. alpha-Isopropylmalate <=> 2-Isopropylmaleate + H2O (R03968, EC 4.2.1.33). Catalysed by 3-isopropylmalate/(R)-2-methylmalate dehydratase large subunit: SARI_02891; 3-isopropylmalate/(R)-2-methylmalate dehydratase small subunit: SARI_02892. Then: (2R,3S)-3-Isopropylmalate <=> 2-Isopropylmaleate + H2O (R04001, EC 4.2.1.33). Catalysed by 3-isopropylmalate/(R)-2-methylmalate dehydratase large subunit: SARI_02891; 3-isopropylmalate/(R)-2-methylmalate dehydratase small subunit: SARI_02892.
Step 3: (2R,3S)-3-Isopropylmalate => 4-Methyl-2-oxopentanoate. (2R,3S)-3-Isopropylmalate + NAD+ <=> (2S)-2-Isopropyl-3-oxosuccinate + NADH + H+ (R04426, EC 1.1.1.85). Catalysed by 3-isopropylmalate dehydrogenase: SARI_02890. Then: 4-Methyl-2-oxopentanoate + CO2 <=> (2S)-2-Isopropyl-3-oxosuccinate (R01652). Non-enzymatic.

[Isoleucine biosynthesis, pyruvate => 2-oxobutanoate (module M00535, partly present)]
Step 1: Pyruvate => (R)-2-Methylmalate. Reaction R07399. No gene is listed for this step.
Step 2: (R)-2-Methylmalate => 2-Methylmaleate. (R)-2-Methylmalate <=> 2-Methylmaleate + H2O (R03896, EC 4.2.1.35). Catalysed by 3-isopropylmalate/(R)-2-methylmalate dehydratase large subunit: SARI_02891; 3-isopropylmalate/(R)-2-methylmalate dehydratase small subunit: SARI_02892.
Step 3: 2-Methylmaleate => D-erythro-3-Methylmalate. 2-Methylmaleate + H2O <=> D-erythro-3-Methylmalate (R03898, EC 4.2.1.35). Catalysed by 3-isopropylmalate/(R)-2-methylmalate dehydratase large subunit: SARI_02891; 3-isopropylmalate/(R)-2-methylmalate dehydratase small subunit: SARI_02892.
Step 4: D-erythro-3-Methylmalate => 2-Oxobutanoate. 2-Oxobutanoate + CO2 + NADH + H+ <=> D-erythro-3-Methylmalate + NAD+ (R00994, EC 1.1.1.85). Catalysed by 3-isopropylmalate dehydrogenase: SARI_02890.

[Further reactions]
  L-Threonine => 2-Oxobutanoate. L-Threonine <=> 2-Oxobutanoate + Ammonia (R00996, EC 4.3.1.19). Catalysed by threonine dehydratase: SARI_03747, SARI_04375.
  3-Methyl-2-oxobutanoic acid <=> L-Valine. L-Valine + Pyruvate <=> 3-Methyl-2-oxobutanoic acid + L-Alanine (R01215, EC 2.6.1.66). Catalysed by valine--pyruvate aminotransferase: SARI_03971; alanine-synthesizing transaminase: SARI_00569.
  L-Leucine <=> 4-Methyl-2-oxopentanoate. L-Leucine + 2-Oxoglutarate <=> 4-Methyl-2-oxopentanoate + L-Glutamate (R01090, EC 2.6.1.42). Catalysed by branched-chain amino acid aminotransferase: SARI_03749.

[Modules complete in this genome]
  Valine/isoleucine biosynthesis, pyruvate => valine / 2-oxobutanoate => isoleucine (M00019)
  Isoleucine biosynthesis, threonine => 2-oxobutanoate => isoleucine (M00570)
  Leucine biosynthesis, 2-oxoisovalerate => 2-oxoisocaproate (M00432)
